One subsystem of Recon3D (esig626/Metabolic_Networks), a genome-scale metabolic model of Homo sapiens: 16 reactions and 15 genes.

1. Alpha-Mannosidase, EC 3.2.1.24
   2 Water + (Alpha-D-Mannosyl)2-Beta-D-Mannosyl-N-Acetylglucosamine => 2 D-Mannose + Beta-1,4-Mannose-N-Acetylglucosamine  (cytosol)
   Genes: MAN2C1

2. Endo-Beta-N-Acetylglucosaminidase, EC 3.2.1.96
   Water + De-Fuc Form Of Pa6 (Wo Peptide Linkage) => N-Acetyl-D-Glucosamine + De-Fuc, Reducing GlcNac Removed Form Of Pa6 (w/o Peptide Linkage)  (cytosol)
   Genes: ENGASE
   Evidence: PMID 12114544

3. Sialidase, EC 3.2.1.18
   2 Water + De-Fuc, Reducing GlcNac Removed Form Of Pa6 (w/o Peptide Linkage) => 2 N-Acetylneuraminate + De-Fuc, Reducing GlcNac Removed, De-Sia Form Of Pa6 (W/O Peptide Linkage)  (cytosol)
   Genes: NEU2 or NEU4
   Evidence: PMID 10191093

4. Endo-Beta-N-Acetylglucosaminidase, EC 3.2.1.96
   Water + N2M2Nmasn (W/O Peptide Linkage) => N-Acetyl-D-Glucosamine + Reducing GlcNac Removed Form Of N2M2Nmasn (W/O Peptide)  (cytosol)
   Genes: ENGASE
   Evidence: PMID 12114544

5. Alpha-Fucosidase, Extracellular, EC 3.2.1.51
   Water + Pa6 => L-Fucose + De-Fuc Form Of Pa6  (extracellular space)
   Genes: FUCA2

6. Alpha-Fucosidase, Lysosomal, EC 3.2.1.51
   Water + Pa6 => L-Fucose + De-Fuc Form Of Pa6  (lysosome)
   Genes: FUCA1

7. Glycosylasparaginase, Lysosomal, EC 3.5.1.26
   Water + De-Fuc Form Of Pa6 => Protein Asparagine + De-Fuc Form Of Pa6 (Wo Peptide Linkage)  (lysosome)
   Genes: AGA

8. Endo-Beta-N-Acetylglucosaminidase, Lysosomal, EC 3.2.1.96
   Water + De-Fuc Form Of Pa6 (Wo Peptide Linkage) => N-Acetyl-D-Glucosamine + De-Fuc, Reducing GlcNac Removed Form Of Pa6 (w/o Peptide Linkage)  (lysosome)

9. Sialidase, Lysosomal, EC 3.2.1.18
   2 Water + De-Fuc, Reducing GlcNac Removed Form Of Pa6 (w/o Peptide Linkage) => 2 N-Acetylneuraminate + De-Fuc, Reducing GlcNac Removed, De-Sia Form Of Pa6 (W/O Peptide Linkage)  (lysosome)
   Genes: CTSA and GLB1 and GALNS and NEU1
   Evidence: PMID 11550799, 1755850, 1794986, 1953646, 2111707, 3143362, 39554, 7213753, 7575473, 8985184, 9020182, 9054950

10. Beta-Galactosidase, Lysosomal, EC 3.2.1.23
   2 Water + De-Fuc, Reducing GlcNac Removed, De-Sia Form Of Pa6 (W/O Peptide Linkage) => De-Fuc, Reducing GlcNac Removed, De-Sia, De-Gal Form Of Pa6 (W/O Peptide Linkage) + 2 D-Galactose  (lysosome)
   Genes: (CTSA and GLB1 and GALNS and NEU1) or (CTSA and GLB1)
   Evidence: PMID 11550799, 1755850, 1794986, 1953646, 2111707, 3143362, 39554, 7213753, 7575473, 8985184, 9020182, 9054950

11. Beta-N-Acetylhexosaminidase, Lysosomal, EC 3.2.1.52
   2 Water + De-Fuc, Reducing GlcNac Removed, De-Sia, De-Gal Form Of Pa6 (W/O Peptide Linkage) => (Alpha-D-Mannosyl)2-Beta-D-Mannosyl-N-Acetylglucosamine + 2 N-Acetyl-D-Glucosamine  (lysosome)
   Genes: HEXA or HEXB or (HEXA and HEXB)
   Evidence: PMID 10336991, 11707436, 12706724

12. Alpha-Mannosidase, Lysosomal, EC 3.2.1.24
   2 Water + (Alpha-D-Mannosyl)2-Beta-D-Mannosyl-N-Acetylglucosamine => 2 D-Mannose + Beta-1,4-Mannose-N-Acetylglucosamine  (lysosome)
   Genes: MAN2B1
   Evidence: PMID 8910458

13. Beta-Mannosidase, Lysosomal, EC 3.2.1.25
   Water + Beta-1,4-Mannose-N-Acetylglucosamine => D-Mannose + N-Acetyl-D-Glucosamine  (lysosome)
   Genes: MANBA
   Evidence: PMID 9384606

14. Glycosylasparaginase, Lysosomal, EC 3.5.1.26
   Water + N-Acetyl-Beta-D-Glucosaminyl-1,2-Alpha-D-Mannosyl-1,3-(N-Acetyl-Beta-D-Glucosaminyl-1,2-Alpha-D-Mannosyl-1,6)-(N-Acetyl-Beta-D-Glucosaminyl-1,4)-Beta-D-Mannosyl-1,4-N-Acetyl-Beta-D-Glucosaminyl-R => Protein Asparagine + N2M2Nmasn (W/O Peptide Linkage)  (lysosome)
   Genes: AGA

15. Endo-Beta-N-Acetylglucosaminidase, Lysosomal, EC 3.2.1.96
   Water + N2M2Nmasn (W/O Peptide Linkage) => N-Acetyl-D-Glucosamine + Reducing GlcNac Removed Form Of N2M2Nmasn (W/O Peptide)  (lysosome)

16. Beta-N-Acetylhexosaminidase, Lysosomal, EC 3.2.1.52
   3 Water + Reducing GlcNac Removed Form Of N2M2Nmasn (W/O Peptide) => (Alpha-D-Mannosyl)2-Beta-D-Mannosyl-N-Acetylglucosamine + 3 N-Acetyl-D-Glucosamine  (lysosome)
   Genes: HEXA or HEXB or (HEXA and HEXB)
   Evidence: PMID 10336991, 11707436, 12706724

Subsystem: N-glycan degradation